One subsystem of BF_RA_Cellulose (itsamit/BovineGut), a genome-scale metabolic model of an organism or community that the file does not name: 18 reactions and 7 genes.
The model file names no subsystems; reactions are grouped by the subsystem or pathway that their identifiers have in BiGG, VMH, KEGG or MetaCyc, so a group may be only a fragment of its pathway.

1. Isocitrate:NADP+ oxidoreductase (decarboxylating), EC 1.1.1.42
   NADP + Isocitrate <-> NADPH + H+ + Oxalosuccinate  (c0ra)
   Genes: fig|6666666.1104744.peg.3369

2. oxalosuccinate carboxy lyase 2 oxoglutarate forming, EC 1.1.1.42, 4.1.1.-
   Oxalosuccinate + H+ -> 2-Oxoglutarate + CO2  (c0ra)
   Genes: fig|6666666.1104744.peg.3369

3. isocitrate hydro lyase cis aconitate forming, EC 4.2.1.3
   Isocitrate <-> cis-Aconitate + H2O  (c0ra)
   Genes: (fig|6666666.1104744.peg.3364) and unknown gene

4. citrate hydro lyase cis aconitate forming, EC 4.2.1.3, 4.2.1.4
   Citrate <-> H2O + cis-Aconitate  (c0ra)
   Genes: (fig|6666666.1104744.peg.3364) and unknown gene

5. Succinate:CoA ligase (ADP-forming), EC 6.2.1.5
   ATP + CoA + Succinate <-> ADP + Phosphate + Succinyl-CoA  (c0ra)

6. Succinate:ubiquinone oxidoreductase, EC 1.3.5.1
   Succinate + Q <-> Fumarate + QH2  (c0ra)

7. (S)-malate hydro-lyase (fumarate-forming), EC 4.2.1.2
   L-Malate <-> H2O + Fumarate  (c0ra)

8. (S)-malate:NAD+ oxidoreductase, EC 1.1.1.299, 1.1.1.37
   NAD + L-Malate <-> NADH + Oxaloacetate + H+  (c0ra)

9. acetyl CoA oxaloacetate C acetyltransferase thioester hydrolysing, EC 2.3.3.1, 2.3.3.16, 2.3.3.3
   H2O + Acetyl-CoA + Oxaloacetate -> CoA + H+ + Citrate  (c0ra)
   Genes: fig|6666666.1104744.peg.595 or fig|6666666.1104744.peg.2266

10. Isocitrate:NADP+ oxidoreductase (decarboxylating), EC 1.1.1.42
   Isocitrate + NADP <-> NADPH + H+ + Oxalosuccinate  (c0bf)
   Genes: fig|6666666.1032887.peg.2370

11. oxalosuccinate carboxy lyase 2 oxoglutarate forming, EC 1.1.1.42, 4.1.1.-
   Oxalosuccinate + H+ -> 2-Oxoglutarate + CO2  (c0bf)
   Genes: fig|6666666.1032887.peg.2370

12. isocitrate hydro-lyase (cis-aconitate-forming), EC 4.2.1.3
   Isocitrate <-> H2O + cis-Aconitate  (c0bf)

13. citrate hydro-lyase (cis-aconitate-forming), EC 4.2.1.3, 4.2.1.4
   Citrate <-> cis-Aconitate + H2O  (c0bf)

14. Succinate:CoA ligase (ADP-forming), EC 6.2.1.5
   ATP + CoA + Succinate <-> ADP + Phosphate + Succinyl-CoA  (c0bf)

15. Succinate:ubiquinone oxidoreductase, EC 1.3.5.1
   Succinate + Q <-> Fumarate + QH2  (c0bf)

16. (S)-malate hydro-lyase (fumarate-forming), EC 4.2.1.2
   L-Malate <-> H2O + Fumarate  (c0bf)

17. (S)-malate:NAD+ oxidoreductase, EC 1.1.1.299, 1.1.1.37
   NAD + L-Malate <-> NADH + Oxaloacetate + H+  (c0bf)

18. acetyl CoA oxaloacetate C acetyltransferase thioester hydrolysing, EC 2.3.3.1, 2.3.3.16, 2.3.3.3
   H2O + Acetyl-CoA + Oxaloacetate -> Citrate + CoA + H+  (c0bf)
   Genes: fig|6666666.1032887.peg.3762 or fig|6666666.1032887.peg.1500

Subsystem: Citrate cycle (TCA cycle)